Lactobacillus harbinensis strain BM-LH14723 (Tjmoutinho/Lactobacillus): Starch and sucrose metabolism
Organism: Schleiferilactobacillus harbinensis
12 reactions and 26 genes.
The model file names no subsystems; reactions are grouped by the subsystem or pathway that their identifiers have in BiGG, VMH, KEGG or MetaCyc, so a group may be only a fragment of its pathway.

reaction | equation | compartment | EC | gene rule | PMID
rxn01966_c: alpha,alpha-Trehalose:orthophosphate beta-D-glucosyltransferase | Phosphate + TRHL ⇌ D-Glucose + beta-D-Glucose 1-phosphate | cytosol | 2.4.1.64 | (304207_._4_._peg_._150 or 304207_._4_._peg_._277) and 304207_._4_._peg_._150 | -
rxn01132_c: Maltose:phosphate 1-beta-D-glucosyltransferase | Phosphate + Maltose ⇌ D-Glucose + beta-D-Glucose 1-phosphate | cytosol | 2.4.1.8 | (304207_._4_._peg_._150 or 304207_._4_._peg_._277) and 304207_._4_._peg_._150 | -
rxn00606_c: alpha,alpha-Trehalose-6-phosphate phosphoglucohydrolase | H2O + Trehalose 6-phosphate ⇌ D-Glucose + D-glucose-6-phosphate | cytosol | 3.2.1.122, 3.2.1.93 | 304207_._4_._peg_._2161 | -
rxn05746_c: Maltodextrin glucosidase (maltotriose) | H2O + Amylotriose ⇌ D-Glucose + Maltose | cytosol | 2.4.1.8, 3.2.1.20 | 304207_._4_._peg_._2360 or 304207_._4_._peg_._2643 or 304207_._4_._peg_._2644 or 304207_._4_._peg_._2645 or 304207_._4_._peg_._283 | -
rxn00007_c: alpha,alpha-Trehalose glucohydrolase | H2O + TRHL ⇌ 2 D-Glucose | cytosol | 3.2.1.28 | 304207_._4_._peg_._2096 or 304207_._4_._peg_._2328 | -
rxn00022_c: maltose glucohydrolase | H2O + Maltose → 2 D-Glucose | cytosol | 3.2.1.20 | (304207_._4_._peg_._2360 or 304207_._4_._peg_._2643 or 304207_._4_._peg_._2644 or 304207_._4_._peg_._2645 or 304207_._4_._peg_._283) or (304207_._4_._peg_._1891 or 304207_._4_._peg_._2098 or 304207_._4_._peg_._2361) or (304207_._4_._peg_._232 or 304207_._4_._peg_._2416) or (304207_._4_._peg_._1165 or 304207_._4_._peg_._1824 or 304207_._4_._peg_._2162) | -
rxn01967_c: beta-D-Glucose 1-phosphate 1,6-phosphomutase | beta-D-Glucose 1-phosphate ⇌ beta-D-Glucose 6-phosphate | cytosol | 5.4.2.6 | 304207_._4_._peg_._276 or 304207_._4_._peg_._276 | -
rxn00020_c: cellobiose glucohydrolase | H2O + CELB → 2 beta-D-Glucose | cytosol | 3.2.1.21 | 304207_._4_._peg_._1467 or 304207_._4_._peg_._2435 or 304207_._4_._peg_._2746 | -
rxn00222_c: cellobiose glucohydrolase | H2O + CELB → 2 D-Glucose | cytosol | 3.2.1.21, 3.2.1.74 | 304207_._4_._peg_._1467 or 304207_._4_._peg_._2435 or 304207_._4_._peg_._2746 | -
rxn00577_c: sucrose:phosphate alpha-D-glucosyltransferase | Phosphate + Sucrose ⇌ D-Fructose + Glucose-1-phosphate | cytosol | 2.4.1.7 | 304207_._4_._peg_._1890 | -
rxn00695_c: ATP:alpha-D-glucose-1-phosphate adenylyltransferase | ATP + Glucose-1-phosphate ⇌ PPi + ADPglucose | cytosol | 2.7.7.27 | 304207_._4_._peg_._2047 and 304207_._4_._peg_._2048 | -
rxn01215_c: 3-phospho-D-glyceroyl-phosphate:alpha-D-glucose-1-phosphate 6-phosphotransferase | H+ + Glucose-1-phosphate + 1,3-Bisphospho-D-glycerate ⇌ 3-Phosphoglycerate + alpha-D-glucose-1,6-biphosphate | cytosol | 2.7.1.106 | 304207_._4_._peg_._2665 | -

Genes: 304207_._4_._peg_._2360, 304207_._4_._peg_._2643, 304207_._4_._peg_._2644, 304207_._4_._peg_._2645, 304207_._4_._peg_._283, 304207_._4_._peg_._1891, 304207_._4_._peg_._2098, 304207_._4_._peg_._2361, 304207_._4_._peg_._232, 304207_._4_._peg_._2416, 304207_._4_._peg_._1165, 304207_._4_._peg_._1824, 304207_._4_._peg_._2162, 304207_._4_._peg_._2047, 304207_._4_._peg_._2048, 304207_._4_._peg_._150, 304207_._4_._peg_._277, 304207_._4_._peg_._1467, 304207_._4_._peg_._2435, 304207_._4_._peg_._2746, 304207_._4_._peg_._2665, 304207_._4_._peg_._276, 304207_._4_._peg_._2161, 304207_._4_._peg_._2096, 304207_._4_._peg_._2328, 304207_._4_._peg_._1890